# Nucleotide metabolism - Corynebacterium pseudotuberculosis I19
KEGG pathway cpx01232
Organism: Corynebacterium pseudotuberculosis I19 (Prokaryotes > Bacteria > Actinomycetota > Corynebacterium)
Genes are placed on KEGG's reference pathway by orthology. The organism may not use every step.
Class: Pathway map

[Deoxyribonucleotide biosynthesis, ADP/GDP/CDP/UDP => dATP/dGTP/dCTP/dUTP (module M00053, complete in this genome)]
Step 1: ADP => dADP. dADP + Thioredoxin disulfide + H2O <=> Thioredoxin + ADP (R02017, EC 1.17.4.1). Catalysed by ribonucleoside-diphosphate reductase alpha chain: nrdE (CPI19_03090); ribonucleoside-diphosphate reductase beta chain: nrdF (CPI19_03100), nrdF (CPI19_08745).
Step 2: dADP <=> dATP. ATP + dADP <=> ADP + dATP (R01137, EC 2.7.4.6). Catalysed by nucleoside-diphosphate kinase: CPI19_03515.
Step 3: New starting compound: GDP => dGDP. dGDP + Thioredoxin disulfide + H2O <=> GDP + Thioredoxin (R02019, EC 1.17.4.1). Catalysed by ribonucleoside-diphosphate reductase alpha chain: nrdE; ribonucleoside-diphosphate reductase beta chain: nrdF.
Step 4: dGDP <=> dGTP. ATP + dGDP <=> ADP + dGTP (R01857, EC 2.7.4.6). Catalysed by nucleoside-diphosphate kinase: CPI19_03515.
Step 5: New starting compound: CDP => dCDP. dCDP + Thioredoxin disulfide + H2O <=> Thioredoxin + CDP (R02024, EC 1.17.4.1). Catalysed by ribonucleoside-diphosphate reductase alpha chain: nrdE; ribonucleoside-diphosphate reductase beta chain: nrdF.
Step 6: dCDP <=> dCTP. ATP + dCDP <=> ADP + dCTP (R02326, EC 2.7.4.6). Catalysed by nucleoside-diphosphate kinase: CPI19_03515.
Step 7: New starting compound: UDP <=> dUDP. dUDP + Thioredoxin disulfide + H2O <=> Thioredoxin + UDP (R02018, EC 1.17.4.1). Catalysed by ribonucleoside-diphosphate reductase alpha chain: nrdE; ribonucleoside-diphosphate reductase beta chain: nrdF.
Step 8: dUDP <=> dUTP. ATP + dUDP <=> ADP + dUTP (R02331, EC 2.7.4.6). Catalysed by nucleoside-diphosphate kinase: CPI19_03515.

[Pyrimidine deoxyribonucleotide biosynthesis, UDP => dTTP (module M00938, complete in this genome)]
Step 1: UDP <=> dUDP. Reaction R02018 (nrdE, nrdF), as in step 7 of module M00053.
Step 2: dUDP <=> dUTP. Reaction R02331 (CPI19_03515), as in step 8 of module M00053.
Step 3: dUTP => dUMP. dUTP + H2O <=> dUMP + Diphosphate (R02100, EC 3.6.1.23). Catalysed by dUTP diphosphatase: CPI19_05435.
Step 4: dUMP => dTMP. dUMP + 5,10-Methylenetetrahydrofolate <=> Dihydrofolate + dTMP (R02101, EC 2.1.1.45). Catalysed by thymidylate synthase: CPI19_08335. Alternatively: 5,10-Methylenetetrahydrofolate + dUMP + NADPH + H+ <=> Tetrahydrofolate + dTMP + NADP+ (R06613, EC 2.1.1.148). Catalysed by thymidylate synthase (FAD): CPI19_05120.
Step 5: dTMP => dTDP. ATP + dTMP <=> ADP + dTDP (R02094, EC 2.7.4.9). Catalysed by dTMP kinase: CPI19_02590.
Step 6: dTDP <=> dTTP. ATP + dTDP <=> ADP + dTTP (R02093, EC 2.7.4.6). Catalysed by nucleoside-diphosphate kinase: CPI19_03515.

[Guanine ribonucleotide biosynthesis, IMP => GDP,GTP (module M00050, complete in this genome)]
Step 1: IMP => Xanthosine 5'-phosphate. IMP + NAD+ + H2O <=> Xanthosine 5'-phosphate + NADH + H+ (R01130, EC 1.1.1.205). Catalysed by IMP dehydrogenase: guaB (CPI19_02155), CPI19_02160.
Step 2: Xanthosine 5'-phosphate => GMP. ATP + Xanthosine 5'-phosphate + Ammonia <=> AMP + Diphosphate + GMP (R01230, EC 6.3.5.2). Catalysed by GMP synthase (glutamine-hydrolysing): guaA (CPI19_02170), CPI19_06070. Alternatively: ATP + Xanthosine 5'-phosphate + L-Glutamine + H2O <=> AMP + Diphosphate + GMP + L-Glutamate (R01231, EC 6.3.5.2). Catalysed by GMP synthase (glutamine-hydrolysing): guaA, CPI19_06070.
Step 3: GMP <=> GDP. ATP + GMP <=> ADP + GDP (R00332, EC 2.7.4.8). Catalysed by guanylate kinase: CPI19_05840.
Step 4: GDP <=> GTP. ATP + GDP <=> ADP + GTP (R00330, EC 2.7.4.6). Catalysed by nucleoside-diphosphate kinase: CPI19_03515.

[Adenine ribonucleotide biosynthesis, IMP => ADP,ATP (module M00049, complete in this genome)]
Step 1: IMP => N6-(1,2-Dicarboxyethyl)-AMP. GTP + IMP + L-Aspartate <=> GDP + Orthophosphate + N6-(1,2-Dicarboxyethyl)-AMP (R01135, EC 6.3.4.4). Catalysed by adenylosuccinate synthase: CPI19_09365.
Step 2: N6-(1,2-Dicarboxyethyl)-AMP => AMP. N6-(1,2-Dicarboxyethyl)-AMP <=> Fumarate + AMP (R01083, EC 4.3.2.2). Catalysed by adenylosuccinate lyase: CPI19_08790.
Step 3: AMP <=> ADP. ATP + AMP <=> 2 ADP (R00127, EC 2.7.4.3). Catalysed by adenylate kinase: CPI19_01960.
Step 4: ADP <=> ATP. ATP + NDP <=> ADP + Nucleoside triphosphate (R00331, EC 2.7.4.6). Catalysed by nucleoside-diphosphate kinase: CPI19_03515.

[Adenine ribonucleotide degradation, AMP => Urate (module M00958, partly present)]
Step 1: AMP => IMP. Reaction R00181. No gene is listed for this step.
Step 2: IMP => Inosine. IMP + H2O <=> Inosine + Orthophosphate (R01126, EC 3.1.3.5). Catalysed by 5'-nucleotidase: CPI19_03955.
Step 3: From the substrate of step 1: AMP => Adenosine. AMP + H2O <=> Adenosine + Orthophosphate (R00183, EC 3.1.3.5). Catalysed by 5'-nucleotidase: CPI19_03955.
Step 4: Adenosine => Inosine. Adenosine + H2O <=> Inosine + Ammonia (R01560, EC 3.5.4.4). Catalysed by adenosine deaminase: CPI19_02360; purine-nucleoside/S-methyl-5'-thioadenosine phosphorylase / adenosine deaminase: pgeF (CPI19_04510).
Step 5: Inosine <=> Hypoxanthine. Inosine + Orthophosphate <=> Hypoxanthine + alpha-D-Ribose 1-phosphate (R01863, EC 2.4.2.1). Catalysed by purine-nucleoside phosphorylase: deoD (CPI19_00835); purine-nucleoside/S-methyl-5'-thioadenosine phosphorylase / adenosine deaminase: pgeF.
Step 6: Hypoxanthine => Xanthine. Reaction R01768 or R01769. No gene is listed for this step.
Step 7: Xanthine => Urate. Reaction R02103 or R02107. No gene is listed for this step.

[Pyrimidine ribonucleotide biosynthesis, UMP => UDP/UTP,CDP/CTP (module M00052, partly present)]
Step 1: UMP <=> UDP. ATP + UMP <=> ADP + UDP (R00158, EC 2.7.4.22). Catalysed by uridylate kinase: CPI19_04910.
Step 2: UDP <=> UTP. ATP + UDP <=> ADP + UTP (R00156, EC 2.7.4.6). Catalysed by nucleoside-diphosphate kinase: CPI19_03515.
Step 3: UTP => CTP. Reaction R00571 or R00573. No gene is listed for this step.
Step 4: CTP <=> CDP. ATP + CDP <=> ADP + CTP (R00570, EC 2.7.4.6). Catalysed by nucleoside-diphosphate kinase: CPI19_03515.

[Guanine ribonucleotide degradation, GMP => Urate (module M00959, partly present)]
Step 1: GMP => Guanosine. GMP + H2O <=> Guanosine + Orthophosphate (R01227, EC 3.1.3.5). Catalysed by 5'-nucleotidase: CPI19_03955.
Step 2: Guanosine <=> Guanine. Guanosine + Orthophosphate <=> Guanine + alpha-D-Ribose 1-phosphate (R02147, EC 2.4.2.1). Catalysed by purine-nucleoside phosphorylase: deoD; purine-nucleoside/S-methyl-5'-thioadenosine phosphorylase / adenosine deaminase: pgeF.
Step 3: Guanine => Xanthine. Reaction R01676. No gene is listed for this step.
Step 4: Xanthine => Urate. Reaction R02103 or R02107. No gene is listed for this step.

[Further reactions]
- AMP => Adenine. AMP + H2O <=> Adenine + D-Ribose 5-phosphate (R00182, EC 3.2.2.4). Catalysed by AMP nucleosidase: amn (CPI19_00325).
- Adenine <=> AMP. AMP + Diphosphate <=> Adenine + 5-Phospho-alpha-D-ribose 1-diphosphate (R00190, EC 2.4.2.7). Catalysed by adenine phosphoribosyltransferase: CPI19_05625.
- Hypoxanthine => IMP. IMP + Diphosphate <=> Hypoxanthine + 5-Phospho-alpha-D-ribose 1-diphosphate (R01132, EC 2.4.2.8). Catalysed by hypoxanthine phosphoribosyltransferase: hpt (CPI19_09090).
- GMP => IMP. IMP + Ammonia + NADP+ <=> GMP + NADPH + H+ (R01134, EC 1.7.1.7). Catalysed by GMP reductase: CPI19_04100.
- dGTP => Deoxyguanosine. dGTP + H2O <=> Deoxyguanosine + Triphosphate (R01856, EC 3.1.5.1). Catalysed by dGTPase: CPI19_03895.
- dGMP => Deoxyguanosine. dGMP + H2O <=> Deoxyguanosine + Orthophosphate (R01968, EC 3.1.3.5). Catalysed by 5'-nucleotidase: CPI19_03955.
- Deoxyguanosine <=> Guanine. Deoxyguanosine + Orthophosphate <=> Guanine + 2-Deoxy-D-ribose 1-phosphate (R01969, EC 2.4.2.1). Catalysed by purine-nucleoside phosphorylase: deoD.
- Guanine => GMP. GMP + Diphosphate <=> Guanine + 5-Phospho-alpha-D-ribose 1-diphosphate (R01229, EC 2.4.2.8). Catalysed by hypoxanthine phosphoribosyltransferase: hpt.
- dGMP <=> dGDP. ATP + dGMP <=> ADP + dGDP (R02090, EC 2.7.4.8). Catalysed by guanylate kinase: CPI19_05840.
- Uracil => UMP. UMP + Diphosphate <=> Uracil + 5-Phospho-alpha-D-ribose 1-diphosphate (R00966, EC 2.4.2.9). Catalysed by uracil phosphoribosyltransferase: CPI19_02380; pyrimidine operon attenuation protein / uracil phosphoribosyltransferase: pyrR (CPI19_05800).
- UMP => Uridine. UMP + H2O <=> Uridine + Orthophosphate (R00963, EC 3.1.3.5). Catalysed by 5'-nucleotidase: CPI19_03955.
- Uridine => Uracil. Uridine + H2O <=> Uracil + D-Ribose (R01080, EC 3.2.2.3). Catalysed by inosine/uridine nucleosidase: CPI19_08995.
- CMP => Cytidine. CMP + H2O <=> Cytidine + Orthophosphate (R00511, EC 3.1.3.5). Catalysed by 5'-nucleotidase: CPI19_03955.
- CMP <=> CDP. ATP + CMP <=> ADP + CDP (R00512, EC 2.7.4.25). Catalysed by CMP/dCMP kinase: CPI19_06590.
- Cytidine => Uridine. Cytidine + H2O <=> Uridine + Ammonia (R01878, EC 3.5.4.5). Catalysed by cytidine deaminase: CPI19_10065.
- dUMP => dUDP. ATP + dUMP <=> ADP + dUDP (R02098, EC 2.7.4.9). Catalysed by dTMP kinase: CPI19_02590.
- dUMP => Deoxyuridine. dUMP + H2O <=> Deoxyuridine + Orthophosphate (R02102, EC 3.1.3.5). Catalysed by 5'-nucleotidase: CPI19_03955.
- dCMP => Deoxycytidine. dCMP + H2O <=> Deoxycytidine + Orthophosphate (R01664, EC 3.1.3.5). Catalysed by 5'-nucleotidase: CPI19_03955.
- dCMP <=> dCDP. ATP + dCMP <=> ADP + dCDP (R01665, EC 2.7.4.25). Catalysed by CMP/dCMP kinase: CPI19_06590.
- Deoxycytidine => Deoxyuridine. Deoxycytidine + H2O <=> Deoxyuridine + Ammonia (R02485, EC 3.5.4.5). Catalysed by cytidine deaminase: CPI19_10065.
- dCTP => dUTP. dCTP + H2O <=> dUTP + Ammonia (R02325, EC 3.5.4.13). Catalysed by dCTP deaminase: CPI19_09775.
- dTMP => Thymidine. dTMP + H2O <=> Thymidine + Orthophosphate (R01569, EC 3.1.3.5). Catalysed by 5'-nucleotidase: CPI19_03955.
- Thymidine <=> Thymine. Thymidine + Orthophosphate <=> Thymine + 2-Deoxy-D-ribose 1-phosphate (R01570, EC 2.4.2.4). Catalysed by thymidine phosphorylase: CPI19_10070.
- dTTP => dTMP. dTTP + H2O <=> dTMP + Diphosphate (R11323, EC 3.6.1.-). Catalysed by nucleoside triphosphate pyrophosphatase: CPI19_02445.
- Inosine => Hypoxanthine. Inosine + H2O <=> Hypoxanthine + D-Ribose (R01770, EC 3.2.2.2). Catalysed by inosine/uridine nucleosidase: CPI19_08995.
- Adenosine <=> Adenine. Adenosine + Orthophosphate <=> Adenine + alpha-D-Ribose 1-phosphate (R01561, EC 2.4.2.1). Catalysed by purine-nucleoside phosphorylase: deoD; purine-nucleoside/S-methyl-5'-thioadenosine phosphorylase / adenosine deaminase: pgeF.
- Xanthine => Xanthosine 5'-phosphate. Xanthosine 5'-phosphate + Diphosphate <=> Xanthine + 5-Phospho-alpha-D-ribose 1-diphosphate (R02142, EC 2.4.2.8). Catalysed by hypoxanthine phosphoribosyltransferase: hpt.
- Xanthosine 5'-phosphate => Xanthosine. Xanthosine 5'-phosphate + H2O <=> Xanthosine + Orthophosphate (R02719, EC 3.1.3.5). Catalysed by 5'-nucleotidase: CPI19_03955.
- Xanthosine <=> Xanthine. Xanthosine + Orthophosphate <=> Xanthine + alpha-D-Ribose 1-phosphate (R02297, EC 2.4.2.1). Catalysed by purine-nucleoside phosphorylase: deoD.
- ATP => dATP. ATP + Formate <=> dATP + CO2 + H2O (R11634, EC 1.1.98.6). Catalysed by ribonucleoside-triphosphate reductase (formate): CPI19_01710.
- GTP => dGTP. GTP + Formate <=> dGTP + CO2 + H2O (R11633, EC 1.1.98.6). Catalysed by ribonucleoside-triphosphate reductase (formate): CPI19_01710.
- UTP => UMP. UTP + H2O <=> UMP + Diphosphate (R00662, EC 3.6.1.-). Catalysed by nucleoside triphosphate pyrophosphatase: CPI19_02445.
- UTP => dUTP. UTP + Formate <=> dUTP + CO2 + H2O (R11635, EC 1.1.98.6). Catalysed by ribonucleoside-triphosphate reductase (formate): CPI19_01710.
- CTP => CMP. CTP + H2O <=> CMP + Diphosphate (R00515, EC 3.6.1.-). Catalysed by nucleoside triphosphate pyrophosphatase: CPI19_02445.
- CTP => dCTP. CTP + Formate <=> dCTP + CO2 + H2O (R11636, EC 1.1.98.6). Catalysed by ribonucleoside-triphosphate reductase (formate): CPI19_01710.
- XTP => Xanthosine 5'-phosphate. XTP + H2O <=> Xanthosine 5'-phosphate + Diphosphate (R02720, EC 3.6.1.66). Catalysed by XTP/dITP diphosphohydrolase: rdgB (CPI19_03180).
- dIDP <=> dITP. ATP + dIDP <=> ADP + dITP (R03530, EC 2.7.4.6). Catalysed by nucleoside-diphosphate kinase: CPI19_03515.
- dITP => 2'-Deoxyinosine 5'-phosphate. dITP + H2O <=> 2'-Deoxyinosine 5'-phosphate + Diphosphate (R03531, EC 3.6.1.66). Catalysed by XTP/dITP diphosphohydrolase: rdgB.
- 2'-Deoxyinosine 5'-phosphate => Deoxyinosine. 2'-Deoxyinosine 5'-phosphate + H2O <=> Deoxyinosine + Orthophosphate (R12958, EC 3.1.3.5). Catalysed by 5'-nucleotidase: CPI19_03955.
- Deoxyinosine <=> Hypoxanthine. Deoxyinosine + Orthophosphate <=> Hypoxanthine + 2-Deoxy-D-ribose 1-phosphate (R02748, EC 2.4.2.1). Catalysed by purine-nucleoside phosphorylase: deoD.
- IDP <=> ITP. ATP + IDP <=> ADP + ITP (R00722, EC 2.7.4.6). Catalysed by nucleoside-diphosphate kinase: CPI19_03515.
- dAMP <=> dADP. ATP + dAMP <=> ADP + dADP (R01547, EC 2.7.4.3). Catalysed by adenylate kinase: CPI19_01960.
- dAMP => Deoxyadenosine. dAMP + H2O <=> Deoxyadenosine + Orthophosphate (R02088, EC 3.1.3.5). Catalysed by 5'-nucleotidase: CPI19_03955.
- Deoxyadenosine => Deoxyinosine. Deoxyadenosine + H2O <=> Deoxyinosine + Ammonia (R02556, EC 3.5.4.4). Catalysed by adenosine deaminase: CPI19_02360.
- Deoxyadenosine <=> Adenine. Deoxyadenosine + Orthophosphate <=> Adenine + 2-Deoxy-D-ribose 1-phosphate (R02557, EC 2.4.2.1). Catalysed by purine-nucleoside phosphorylase: deoD.

[Modules complete in this genome]
- Adenine ribonucleotide biosynthesis, IMP => ADP,ATP (M00049)
- Guanine ribonucleotide biosynthesis, IMP => GDP,GTP (M00050)
- Deoxyribonucleotide biosynthesis, ADP/GDP/CDP/UDP => dATP/dGTP/dCTP/dUTP (M00053)
- Pyrimidine deoxyribonucleotide biosynthesis, UDP => dTTP (M00938)
